Alternate Carbon Metabolism in Bacteroides salanitronis DSM 18170
Subsystem of EMBL GEMs Bacteroides salanitronis DSM 18170, a genome-scale metabolic model of Bacteroides salanitronis DSM 18170. It holds 72 reactions and 72 genes.
The model file names no subsystems; reactions are grouped by the subsystem or pathway that their identifiers have in BiGG, VMH, KEGG or MetaCyc, so a group may be only a fragment of its pathway.

- 5-Dehydro-D-gluconate + H+ + NADPH <-> D-Gluconate + NADP+ in the cytosol. 5-dehydro-D-gluconate reductase (EC 1.1.1.69), encoded by WP_013618397.1.
- D-Ribulose 5-phosphate <-> D-Arabinose 5-phosphate in the cytosol. Arabinose-5-phosphate isomerase (EC 5.3.1.13), no gene assigned.
- Allantoate + 2 H+ + 2 H2O -> CO2 + 2 Ammonium + (-)-Ureidoglycolate in the cytosol. Allantoate amidohydrolase (EC 3.5.3.9), no gene assigned.
- D-Altronate -> 2-Dehydro-3-deoxy-D-gluconate + H2O in the cytosol. Altronate hydrolase (EC 4.2.1.7), encoded by WP_013619439.1.
- 2-Dehydro-3-deoxy-D-gluconate + ATP -> 2-Dehydro-3-deoxy-D-gluconate 6-phosphate + ADP + H+ in the cytosol. 2-dehydro-3-deoxygluconokinase (EC 2.7.1.45), encoded by WP_013619441.1.
- D Arabinose <-> D-Ribulose in the cytosol. L-fucose isomerase (EC 5.3.1.3), encoded by WP_041584003.1.
- L-Arabinose <-> L-Ribulose in the cytosol. L-arabinose isomerase (EC 5.3.1.4), encoded by WP_013616764.1.
- ATP + L-Ribulose -> ADP + H+ + L-Ribulose 5-phosphate in the cytosol. L-ribulokinase (L-ribulose) (EC 2.7.1.16), encoded by WP_013616763.1.
- L-Ribulose 5-phosphate <-> D-Xylulose 5-phosphate in the cytosol. L-ribulose-phosphate 4-epimerase (EC 5.1.3.4), encoded by WP_013616765.1.
- H2O + Cyclic diguanosine monophosphate -> H+ + 5-Phosphoguanylyl(3->5)guanosine in the cytosol. 3,5-cyclic-nucleotide phosphodiesterase, encoded by WP_013616086.1 or WP_013617826.1 or WP_013618086.1.
- D-tartrate -> H2O + Oxaloacetate in the cytosol. D(-)-tartrate dehydratase (EC 4.2.1.81), encoded by WP_013618778.1.
- Glycerol 3-phosphate + NADP+ <-> Dihydroxyacetone phosphate + H+ + NADPH in the cytosol. Glycerol-3-phosphate dehydrogenase (NADP) (EC 1.1.1.94), encoded by WP_013616264.1.
- Dihydroxyacetone phosphate + H2O -> Dihydroxyacetone + Phosphate in the cytosol. Alkaline phosphatase (EC 3.1.3.2), encoded by WP_013618029.1.
- L-Rhamnulose 1-phosphate <-> Dihydroxyacetone phosphate + L-Lactaldehyde in the cytosol. Rhamnulose-1-phosphate aldolase (EC 4.1.2.19), encoded by WP_013618544.1.
- D-Tagatose 1,6-biphosphate <-> Dihydroxyacetone phosphate + Glyceraldehyde 3-phosphate in the cytosol. Tagatose-bisphosphate aldolase (EC 4.1.2.40), no gene assigned.
- H2O + L-Lactaldehyde + NAD+ -> 2 H+ + L-Lactate + NADH in the cytosol. Lactaldehyde dehydrogenase (EC 1.2.1.22), no gene assigned.
- H+ + L-Lactaldehyde + NADH <-> (S)-Propane-1,2-diol + NAD+ in the cytosol. Lacaldehyde reductase (S-propane-1,2-diol forming) (EC 1.1.1.77), encoded by WP_013618545.1.
- Glycerol 3-phosphate + H2O -> Glycerol + Phosphate in the cytosol. Glycerol-3-phosphatase (EC 3.1.3.21), encoded by WP_013617411.1.
- D-Glucosamine 6-phosphate + H2O -> D-Fructose 6-phosphate + Ammonium in the cytosol. Glucosamine-6-phosphate deaminase (EC 3.5.99.6), encoded by WP_013618214.1 or WP_013618917.1.
- D-Mannose 6-phosphate <-> D-Fructose 6-phosphate in the cytosol. Mannose-6-phosphate isomerase (EC 5.3.1.8), encoded by WP_013618503.1 or WP_013618899.1.
- H2O + Melibiose -> D-Galactose + D-Glucose in the cytosol. A-galactosidase (melibiose) (EC 3.2.1.22), encoded by WP_013617586.1 or WP_013617697.1.
- ATP + D-Galactose <-> ADP + Alpha-D-Galactose 1-phosphate + H+ in the cytosol. Galactokinase (EC 2.7.1.6), encoded by WP_013616351.1 or WP_013616963.1.
- D-Glucose <-> D-Fructose in the cytosol. Xylose isomerase (EC 5.3.1.5), encoded by WP_013618897.1.
- ATP + D-Fructose -> ADP + D-Fructose 6-phosphate + H+ in the cytosol. Hexokinase (D-fructose:ATP) (EC 2.7.1.4), encoded by WP_013616837.1 or WP_013618386.1 or WP_013618745.1.
- Galactitol 1-phosphate + NAD+ <-> H+ + NADH + D-Tagatose 6-phosphate in the cytosol. Galactitol-1-phosphate dehydrogenase (EC 1.1.1.251, 1.1.1.), no gene assigned.
- ATP + D-Tagatose 6-phosphate -> ADP + H+ + D-Tagatose 1,6-biphosphate in the cytosol. Phosphofructokinase (EC 2.7.1.56), encoded by WP_013618336.1 or WP_013619179.1 or WP_013619221.1.
- D-Glucuronate <-> D-Fructuronate in the cytosol. Glucuronate isomerase (D-glucuronate) (EC 5.3.1.12), encoded by WP_013616758.1.
- D-Mannonate + NAD+ <-> D-Fructuronate + H+ + NADH in the cytosol. Mannonate oxidoreductase (EC 1.1.1.57), no gene assigned.
- D-Galacturonate <-> D-Tagaturonate in the cytosol. Glucuronate isomerase (D-galacturonate) (EC 5.3.1.12), encoded by WP_013616758.1.
- D-Altronate + NAD+ <-> H+ + NADH + D-Tagaturonate in the cytosol. Tagaturonate reductase (EC 1.1.1.58), encoded by WP_013616757.1.
- H+ + Hydroxypyruvate + NADH -> (R)-Glycerate + NAD+ in the cytosol. Hydroxypyruvate reductase (NADH) (EC 1.1.1.81), encoded by WP_013616292.1 or WP_013617525.1.
- Myo-Inositol + NADP+ <-> H+ + NADPH + 2-Inosose in the cytosol. Ketoinositol reductase, encoded by WP_013616200.1.
- H2O + Lactose -> D-Galactose + D-Glucose in the cytosol. B-galactosidase (EC 3.2.1.23), encoded by WP_013616925.1 or WP_013617445.1 or WP_013617512.1 or WP_013618685.1 or WP_041584066.1.
- H2O + Lactose -> D-Galactose + D-Glucose in the periplasm. B-galactosidase (EC 3.2.1.23), encoded by WP_013617445.1 or WP_013617902.1.
- L-Lyxose -> L-Xylulose in the cytosol. Lyxose isomerase (EC 5.3.1.-), encoded by WP_013618542.1.
- ATP + L-Xylulose -> ADP + H+ + L-Xylulose 5-phosphate in the cytosol. L-xylulokinase (EC 2.7.1.53), no gene assigned.
- L-Xylulose 5-phosphate -> L-Ribulose 5-phosphate in the cytosol. L-xylulose 5-phosphate 3-epimerase (EC 5.1.3.22), encoded by WP_013616765.1.
- D-Mannonate -> 2-Dehydro-3-deoxy-D-gluconate + H2O in the cytosol. D-mannonate hydrolyase (EC 4.2.1.8), encoded by WP_041584434.1.
- 2-Oxobutanoate + CoA -> Formate + Propanoyl-CoA in the cytosol. 2-Oxobutanoate formate lyase (EC 2.3.1.54), encoded by WP_041584156.1 or (WP_013616305.1 and WP_041584156.1).
- 2-Oxobutanoate + CoA + Ferredoxin (oxidized form 4:2) <-> CO2 + H+ + Propanoyl-CoA + Ferredoxin (reduced form 4:2) in the cytosol. Pyruvate synthase, encoded by WP_013616203.1 and WP_013616204.1 and WP_013616206.1 and WP_013616207.1.
- 4-Methyl-2-oxopentanoate + CoA + Ferredoxin (oxidized form 4:2) <-> CO2 + H+ + Isovaleryl-CoA + Ferredoxin (reduced form 4:2) in the cytosol. 4-methyl-2-oxopentaoate dehydrogenase (ferredoxin), encoded by WP_013616203.1 and WP_013616204.1 and WP_013616206.1 and WP_013616207.1.
- 3-Methyl-2-oxobutanoate + CoA + Ferredoxin (oxidized form 4:2) <-> CO2 + H+ + Isobutyryl-CoA + Ferredoxin (reduced form 4:2) in the cytosol. 3-methyl-2-oxobutanoate dehydrogenase (ferredoxin), encoded by WP_013616203.1 and WP_013616204.1 and WP_013616206.1 and WP_013616207.1.
- (S)-3-Methyl-2-oxopentanoate + CoA + Ferredoxin (oxidized form 4:2) <-> CO2 + H+ + 2-Methylbutanoyl-CoA + Ferredoxin (reduced form 4:2) in the cytosol. 3-methyl-2-oxopentanoate dehydrogenase (ferredoxin), encoded by WP_013616203.1 and WP_013616204.1 and WP_013616206.1 and WP_013616207.1.
- Propanoyl-CoA + Succinate -> Propionate (n-C3:0) + Succinyl-CoA in the cytosol. Propanoyl-CoA: succinate CoA-transferase (EC 2.8.3.1), encoded by WP_013618252.1.
- ADP + Propanoyl phosphate <-> ATP + Propionate (n-C3:0) in the cytosol. Propionate kinase (EC 2.7.2.15), encoded by WP_013617723.1.
- Succinyl-CoA -> (S)-Methylmalonyl-CoA in the cytosol. Methylmalonyl-CoA mutase, encoded by WP_013616606.1.
- H+ + (S)-Methylmalonyl-CoA -> CO2 + Propanoyl-CoA in the cytosol. Methylmalonyl-CoA decarboxylase (EC 4.1.1.9), no gene assigned.
- Phosphate + Propanoyl-CoA -> CoA + Propanoyl phosphate in the cytosol. Phosphate acetyltransferase (EC 2.3.1.8), encoded by WP_013617722.1.
- (R)-Methylmalonyl-CoA <-> (S)-Methylmalonyl-CoA in the cytosol. Methylmalonyl-CoA epimerase (EC 5.1.99.1), encoded by WP_013618834.1.
- Succinyl-CoA -> (R)-Methylmalonyl-CoA in the cytosol. Methylmalonyl-CoA mutase (EC 5.4.99.2), encoded by WP_013616606.1 or (WP_013616606.1 and WP_013616608.1).
- ATP + CoA + Phenylacetic acid -> AMP + Phenylacetyl-CoA + Diphosphate in the cytosol. Phenylacetate-CoA ligase (EC 6.2.1.30), encoded by WP_013616944.1.
- 2-Phosphoglycolate + H2O -> Glycolate + Phosphate in the cytosol. Phosphoglycolate phosphatase (EC 3.1.3.18), encoded by WP_013616843.1 or WP_013616888.1 or WP_013617250.1 or WP_013617411.1 or WP_013619180.1.
- D-Glucose 1-phosphate <-> D-Glucose 6-phosphate in the cytosol. Phosphoglucomutase (EC 5.4.2.5), encoded by WP_013616262.1 or WP_013617411.1 or WP_013617602.1.
- D-Mannose 1-phosphate <-> D-Mannose 6-phosphate in the cytosol. Phosphomannomutase (EC 5.4.2.8), encoded by WP_013616315.1 or WP_013616905.1.
- 2-Deoxy-D-ribose 1-phosphate <-> 2-Deoxy-D-ribose 5-phosphate in the cytosol. Phosphopentomutase 2 (deoxyribose) (EC 5.4.2.7), no gene assigned.
- 2-Deoxy-D-ribose 5-phosphate -> Acetaldehyde + Glyceraldehyde 3-phosphate in the cytosol. Deoxyribose-phosphate aldolase (EC 4.1.2.4), encoded by WP_041584396.1.
- L-Rhamnose <-> L-Rhamnulose in the cytosol. L-rhamnose isomerase (EC 5.3.1.14), encoded by WP_013618542.1.
- ATP + L-Rhamnulose -> ADP + H+ + L-Rhamnulose 1-phosphate in the cytosol. Rhamnulokinase (EC 2.7.1.5), encoded by WP_013618541.1.
- H2O + Sucrose -> D-Fructose + D-Glucose in the cytosol. Sucrose hydrolyzing enzyme (EC 3.2.1.48), no gene assigned.
- H2O + Alpha,alpha'-Trehalose 6-phosphate -> D-Glucose 6-phosphate + D-Glucose in the cytosol. Trehalose-6-phosphate hydrolase (EC 3.2.1.93), encoded by WP_013616235.1.
- UDPglucose <-> UDPgalactose in the cytosol. UDPglucose 4-epimerase (EC 5.1.3.2), encoded by WP_013618423.1 or WP_013618716.1.
- D-Xylose <-> D-Xylulose in the cytosol. Xylose isomerase (EC 5.3.1.5), encoded by WP_013618897.1.
- ATP + D-Xylulose -> ADP + H+ + D-Xylulose 5-phosphate in the cytosol. Xylulokinase (EC 2.7.1.17), encoded by WP_013618896.1.
- Maltose + Maltotriose -> D-Glucose + Maltotetraose in the cytosol. Amylomaltase (maltotriose) (EC 2.4.1.25), encoded by WP_013618047.1.
- Maltose + Maltotetraose -> D-Glucose + Maltopentaose in the cytosol. Amylomaltase (maltotetraose) (EC 2.4.1.25), encoded by WP_013618047.1.
- Maltose + Maltopentaose -> D-Glucose + Maltohexaose in the cytosol. Amylomaltase (maltopentaose) (EC 2.4.1.25), encoded by WP_013618047.1.
- Maltose + Maltohexaose -> D-Glucose + Maltoheptaose in the cytosol. Amylomaltase (maltohexaose) (EC 2.4.1.25), encoded by WP_013618047.1.
- H2O + Maltoheptaose -> D-Glucose + Maltohexaose in the cytosol. Maltodextrin glucosidase (maltoheptaose) (EC 3.2.1.20), encoded by WP_013616235.1 or WP_013617586.1.
- H2O + Maltohexaose -> D-Glucose + Maltopentaose in the cytosol. Maltodextrin glucosidase (maltohexaose) (EC 3.2.1.20), encoded by WP_013616235.1 or WP_013617586.1.
- H2O + Maltopentaose -> D-Glucose + Maltotetraose in the cytosol. Maltodextrin glucosidase (maltopentaose) (EC 3.2.1.74), encoded by WP_013616235.1 or WP_013617586.1.
- H2O + Maltotetraose -> D-Glucose + Maltotriose in the cytosol. Maltodextrin glucosidase (maltotetraose), encoded by WP_013616235.1 or WP_013617586.1.
- H2O + Maltotriose -> D-Glucose + Maltose in the cytosol. Maltodextrin glucosidase (maltotriose) (EC 3.2.1.20), encoded by WP_013616235.1 or WP_013617586.1.